Gut microbiome atlas model msp_1365: Arachidonic acid metabolism
Organism: Megasphaera sp. UBA1696 (metagenomic species pangenome msp_1365)
3 reactions.
The model file names no subsystems; reactions are grouped by the subsystem or pathway that their identifiers have in BiGG, VMH, KEGG or MetaCyc, so a group may be only a fragment of its pathway.

1. Glutathione: 5-HPETE oxidoreductase (rxn04840), EC 1.11.1.9
   2 GSH + 5(S)-HPETE => H2O + Oxidized glutathione + 5-HETE  (cytosol)

2. Glutathione: 15-HPETE oxidoreductase (rxn04841), EC 1.11.1.9
   2 GSH + 15(S)-HPETE => H2O + Oxidized glutathione + 15(S)-HETE  (cytosol)

3. (5-Glutamyl)-peptide:amino-acid 5-glutamyltransferase (rxn11577), EC 2.3.2.2
   Leukotriene C4 + Amino acid <=> LTD4 + 5-L-Glutamyl amino acid  (cytosol)